One subsystem of AGORA2 Campylobacter coli 2680, a genome-scale metabolic model of Campylobacter coli 2680, version 2.01: 19 reactions and 21 genes.

1. succinate dehyrdogenase, EC 1.3.99.1
   FADH2 + Ubiquinone-8 <-> FAD + Ubiquinol-8  (cytosol)
   Genes: CCO111_RS07270 and CCO111_RS07265

2. aconitase (half-reaction A, Citrate hydro-lyase), EC 4.2.1.3
   Citrate <-> cis-Aconitate + H2O  (cytosol)
   Genes: CCO111_RS04875

3. aconitase (half-reaction B, Isocitrate hydro-lyase), EC 4.2.1.3
   cis-Aconitate + H2O <-> Isocitrate  (cytosol)
   Genes: CCO111_RS04875

4. Isocitrate Dehydrogenase (NADP), EC 1.1.1.42
   Isocitrate + NADP+ -> 2-Oxoglutarate + CO2 + NADPH  (cytosol)
   Genes: 887317.3.748_10.peg or 887317.3.748_10.peg

5. 2-oxoglutarate synthase (rev), EC 1.2.7.3
   CO2 + Reduced ferredoxin + Succinyl-CoA <-> 2-Oxoglutarate + CoA + Oxidized ferredoxin + H+  (cytosol)
   Genes: 887317.3.741_17.peg or 887317.3.742_15.peg or 887317.3.743_14.peg or 887317.3.744_16.peg

6. Citrate Lyase, EC 4.1.3.6
   Citrate -> Acetate + Oxaloacetate  (cytosol)
   Genes: CCO111_RS04630

7. citrate synthase, EC 2.3.3.1, 2.3.3.16, 2.3.3.3
   Acetyl-CoA + H2O + Oxaloacetate -> Citrate + CoA + H+  (cytosol)

8. Oxaloacetate synthase, reversible, EC 2.3.3.1, 2.3.3.3, 4.1.3.7
   Citrate + CoA + H+ <-> Acetyl-CoA + H2O + Oxaloacetate  (cytosol)
   Genes: 887317.3.521.peg

9. Malate Dehydrogenase, EC 1.1.1.299, 1.1.1.37
   L-malate + NAD+ <-> H+ + NADH + Oxaloacetate  (cytosol)
   Genes: 887317.3.747_38.peg

10. ITP oxaloacetate carboxy lyase adding ITP phosphoenolpyruvate forming, irreversible
   ITP(3-) + Oxaloacetate -> CO2 + IDP(3-) + Phosphoenolpyruvate  (cytosol)
   Genes: CCO111_RS04940

11. phosphoenolpyruvate carboxykinase, EC 4.1.1.49
   ATP + Oxaloacetate -> ADP + CO2 + Phosphoenolpyruvate  (cytosol)
   Genes: 887317.3.1633_20.peg

12. fumarate reductase, EC 1.3.99.1
   2-Demethylmenaquinol 8 + Fumarate -> 2-Demethylmenaquinone 8 + Succinate  (cytosol)
   Genes: CCO111_RS07270 or (unknown gene and FOC43_RS05420 [WP_002783123.1] and unknown genes or (CCO111_RS07270 and CCO111_RS07265)

13. succinate dehydrogenase, EC 1.3.5.2
   FAD + Succinate <-> FADH2 + Fumarate  (cytosol)
   Genes: (CCO111_RS07265 and CCO111_RS07270 and unknown gene) or FOC43_RS05420 [WP_002783123.1]

14. Fumarase, EC 4.2.1.2
   Fumarate + H2O <-> L-malate  (cytosol)
   Genes: 887317.3.1200_36.peg or 887317.3.1607_36.peg

15. (S)-Malate:FAD oxidoreductase, irreversible
   FAD + L-malate -> FADH2 + Oxaloacetate  (cytosol)
   Genes: CCO111_RS07350 or FOC43_RS05500 [WP_002778331.1]

16. Malate dehydrogenase (ubiquinone 8 as acceptor), EC 1.1.5.4
   L-malate + Ubiquinone-8 -> Oxaloacetate + Ubiquinol-8  (cytosol)
   Genes: 887317.3.335_40.peg

17. Malate dehydrogenase (menaquinone 8 as acceptor), EC 1.1.5.4
   L-malate + Menaquinone 8 -> Menaquinol 8 + Oxaloacetate  (cytosol)
   Genes: 887317.3.335_40.peg

18. succinate dehydrogenase (irreversible), EC 1.3.5.2
   Ubiquinone-8 + Succinate -> Fumarate + Ubiquinol-8  (cytosol)

19. succinyl-CoA synthetase (ADP-forming), EC 6.2.1.5
   ATP + CoA + Succinate <-> ADP + phosphate + Succinyl-CoA  (cytosol)
   Genes: 887317.3.745_20.peg or 887317.3.746_21.peg

Genes: CCO111_RS04875, CCO111_RS04630, CCO111_RS07270, FOC43_RS05420, CCO111_RS07265, 887317.3.1200_36.peg, 887317.3.1607_36.peg, 887317.3.748_10.peg, CCO111_RS07350, FOC43_RS05500, 887317.3.747_38.peg, 887317.3.335_40.peg, CCO111_RS04940, 887317.3.521.peg, 887317.3.741_17.peg, 887317.3.742_15.peg, 887317.3.743_14.peg, 887317.3.744_16.peg, 887317.3.1633_20.peg, 887317.3.745_20.peg, 887317.3.746_21.peg

Subsystem: Citric acid cycle